Folate metabolism in Salmonella enterica subsp enterica serovar Agona str 72 A 52
Subsystem of AGORA2 Salmonella enterica subsp enterica serovar Agona str 72 A 52, a genome-scale metabolic model of Salmonella enterica subsp enterica serovar Agona str 72 A 52, version 2.01. It holds 28 reactions and 29 genes.

1. 4-amino-4-deoxychorismate synthase, EC 2.6.1.85
   chorismate + L-glutamine => 4-amino-4-deoxychorismate + L-glutamate  (cytosol)
   Genes: 1265674.3.4240_21.peg or 1265674.3.71_22.peg
   MetaNetX MNXR30623

2. 4-aminobenzoate synthase, EC 4.1.3.38
   4-amino-4-deoxychorismate => 4-Aminobenzoate + proton + Pyruvate  (cytosol)
   Genes: 1265674.3.4340.peg
   MetaNetX MNXR467

3. dihydropteroate synthase, EC 2.5.1.15
   2-Amino-4-hydroxy-6-hydroxymethyl-7,8-dihydropteridine + 4-Aminobenzoate => Dihydropteroate + Water  (cytosol)
   Genes: (WP_000764711.1 or SA72_RS10755) or WP_000445179.1
   MetaNetX MNXR1587

4. dihydrofolate synthase, EC 6.3.2.12
   ATP + Dihydropteroate + L-glutamate => ADP + 7,8-Dihydrofolate + proton + hydrogenphosphate  (cytosol)
   Genes: 1265674.3.2447_11_19.peg
   MetaNetX MNXR32670

5. dihydrofolate reductase, EC 1.5.1.3
   7,8-Dihydrofolate + Nicotinamide adenine dinucleotide phosphate <=> Folate + Nicotinamide adenine dinucleotide phosphate - reduced  (cytosol)
   Genes: SA72_RS09335 or WP_000624379.1
   MetaNetX MNXR2269

6. Dihydrofolate Reductase, EC 1.5.1.3
   7,8-Dihydrofolate + proton + Nicotinamide adenine dinucleotide phosphate - reduced <=> Nicotinamide adenine dinucleotide phosphate + 5,6,7,8-Tetrahydrofolate  (cytosol)
   Genes: 1265674.3.573_12.peg
   Rhea 15012; KEGG R00939; MetaNetX MNXR97401

7. 5-Formyltetrahydrofolate:L-glutamate N-formiminotransferase
   5-formyltetrahydrofolate(2-) + L-glutamate <=> proton + N-Formyl-L-glutamate + 5,6,7,8-Tetrahydrofolate  (cytosol)
   Genes: WP_001285165.1 or SA72_RS26490

8. TetrahydrofolateL-glutamate gamma-ligase (ADP-forming), EC 6.3.2.17
   ATP + L-glutamate + 5,6,7,8-Tetrahydrofolate => ADP + proton + hydrogenphosphate + Tetrahydrofolyl-[Glu](2)  (cytosol)
   Genes: 1265674.3.2447_11_19.peg
   MetaNetX MNXR82872

9. Glutamate formiminotransferase (EC 2.1.2.5) @ Glutamate formyltransferase
   5-Formiminotetrahydrofolate + L-glutamate <=> N-Formimidoyl-L-glutamate + proton + 5,6,7,8-Tetrahydrofolate  (cytosol)
   Genes: WP_001285165.1 or SA72_RS26490
   MetaNetX MNXR32839

10. Glycine Cleavage System, EC 2.1.2.10
   Glycine + Nicotinamide adenine dinucleotide + 5,6,7,8-Tetrahydrofolate => Carbon dioxide + 5,10-Methylenetetrahydrofolate + Nicotinamide adenine dinucleotide - reduced + Ammonium  (cytosol)
   Genes: WP_000972961.1 or (SA72_RS15585 or WP_001028589.1)
   MetaNetX MNXR83036

11. methylenetetrahydrofolate reductase NADPH2, EC 1.5.1.20
   5-Methyltetrahydrofolate + Nicotinamide adenine dinucleotide phosphate <=> 2 proton + 5,10-Methylenetetrahydrofolate + Nicotinamide adenine dinucleotide phosphate - reduced  (cytosol)
   Genes: SA72_RS20815 or WP_000007508.1
   MetaNetX MNXR3645

12. Methylenetetrahydrofolate Dehydrogenase (NADP), EC 1.5.1.5
   5,10-Methylenetetrahydrofolate + Nicotinamide adenine dinucleotide phosphate <=> 5,10-Methenyltetrahydrofolate + Nicotinamide adenine dinucleotide phosphate - reduced  (cytosol)
   Genes: SA72_RS19205 and SA72_RS19205
   Rhea 22815; KEGG R01220; MetaNetX MNXR101749

13. aminomethyltransferase
   5-formyltetrahydrofolate(2-) + proton <=> Water + 5,10-Methenyltetrahydrofolate  (cytosol)
   Genes: WP_001028589.1 or SA72_RS15585
   MetaNetX MNXR2272

14. Methenyltetrahydrofolate Cyclohydrolase, EC 3.5.4.9
   Water + 5,10-Methenyltetrahydrofolate <=> 10-Formyltetrahydrofolate + proton  (cytosol)
   Genes: SA72_RS19205 and SA72_RS19205
   Rhea 23703; KEGG R01655; MetaNetX MNXR101748

15. Folylpolyglutamate Synthetase (10Fthf), EC 6.3.2.17
   10-Formyltetrahydrofolate + ATP + 4 L-glutamate => 10-formyltetrahydrofolate-[Glu](5) + ADP + 3 Water + proton + hydrogenphosphate  (cytosol)
   Genes: SA72_RS17815 and SA72_RS17815
   MetaNetX MNXR81305

16. formyltetrahydrofolate deformylase, EC 3.5.1.10
   10-Formyltetrahydrofolate + Water => Formate + proton + 5,6,7,8-Tetrahydrofolate  (cytosol)
   Genes: SA72_RS13775 or WP_001191156.1
   MetaNetX MNXR2317

17. rxn03005
   N2-Formyl-N1-(5-phospho-D-ribosyl)glycinamide + 2 proton + 5,6,7,8-Tetrahydrofolate <=> N1-(5-Phospho-D-ribosyl)glycinamide + Water + 5,10-Methenyltetrahydrofolate  (cytosol)
   Genes: WP_001028589.1 or SA72_RS15585

18. dihydropteroate synthase, EC 2.5.1.15
   2-Amino-4-hydroxy-6-hydroxymethyl-7,8-dihydropteridine diphosphate + 4-Aminobenzoate => Dihydropteroate + Diphosphate  (cytosol)
   Genes: 1265674.3.888.peg
   MetaNetX MNXR69004

19. Meso-diaminopimelate D-dehydrogenase, EC 1.4.1.16
   meso-2,6-Diaminoheptanedioate + Water + Nicotinamide adenine dinucleotide phosphate <=> proton + L-2-Amino-6-oxopimelate + Nicotinamide adenine dinucleotide phosphate - reduced + Ammonium  (cytosol)
   Genes: 1265674.3.325.peg
   MetaNetX MNXR93769

20. Dihydroneopterin triphosphate pyrophosphatase, EC 3.6.1.-
   7,8-dihydroneopterin 3-triphosphate(4-) + Water => Dihydroneopterin monophosphate + proton + Diphosphate  (cytosol)
   MetaNetX MNXR1717

21. Dihydroneopterin monophosphate dephosphorylase, EC 3.6.1.-
   Dihydroneopterin monophosphate + Water => Dihydroneopterin + hydrogenphosphate  (cytosol)
   MetaNetX MNXR1716

22. dihydroneopterin aldolase, EC 4.1.2.25
   Dihydroneopterin => 2-Amino-4-hydroxy-6-hydroxymethyl-7,8-dihydropteridine + glycolaldehyde  (cytosol)
   Genes: 1265674.3.3493_7.peg
   MetaNetX MNXR1567

23. 2-amino-4-hydroxy-6-hydroxymethyldihydropteridine diphosphokinase, EC 2.7.6.3
   2-Amino-4-hydroxy-6-hydroxymethyl-7,8-dihydropteridine + ATP => 2-Amino-4-hydroxy-6-hydroxymethyl-7,8-dihydropteridine diphosphate + AMP + proton  (cytosol)
   Genes: 1265674.3.3678.peg
   MetaNetX MNXR55638

24. 5-Formethyltetrahydrofolate Cyclo-Ligase, EC 6.3.3.2
   5-formyltetrahydrofolate(2-) + ATP => ADP + 5,10-Methenyltetrahydrofolate + hydrogenphosphate  (cytosol)
   Genes: (WP_006493293.1 or SA72_RS08495) or WP_001263741.1
   Rhea 10491; KEGG R02301; MetaNetX MNXR99668

25. GTP 7, 8-8, 9-Dihydrolase, EC 3.5.4.16
   GTP + Water => Formamidopyrimidine nucleoside triphosphate  (cytosol)
   Genes: SA72_RS25390
   MetaNetX MNXR2834

26. Formamidopyrimidine Nucleoside Triphosphate 7, 8-8, 9-Dihydrolase, EC 3.5.4.16
   Formamidopyrimidine nucleoside triphosphate + Water => 2,5-Diaminopyrimidine nucleoside triphosphate + Formate + proton  (cytosol)
   Genes: SA72_RS25390
   MetaNetX MNXR85297

27. GTP 7, 8-8, 9-Dihydrolase, EC 3.5.4.16
   2,5-Diaminopyrimidine nucleoside triphosphate => 2,5-Diamino-6-(5-triphosphoryl-3,4-trihydroxy-2-oxopentyl)- amino-4-oxopyrimidine  (cytosol)
   Genes: SA72_RS25390
   MetaNetX MNXR74388

28. 2-Amino-4-Hydroxy-6- (Erythro-1, 2, 3-Trihydroxypropyl) Dihydropteridine Triphosphate 7, 8-8, 9-Dihydrolase, EC 3.5.4.16
   7,8-dihydroneopterin 3-triphosphate(4-) + Water => 2,5-Diamino-6-(5-triphosphoryl-3,4-trihydroxy-2-oxopentyl)- amino-4-oxopyrimidine  (cytosol)
   Genes: SA72_RS25390
   MetaNetX MNXR74304